Transport Outer Membrane Porin in Escherichia coli W (part 2 of 2)
Subsystem of all_models_refined (auz107/DS_Lab), a genome-scale metabolic model of Escherichia coli W. It holds 255 reactions and 6 genes.

- R Glycerate [extracellular space] <-> R Glycerate [periplasm]. D glycerate transport via diffusion extracellular to periplasm, encoded by ECW_m0355 or ECW_m1039 or ECW_m1509 or ECW_m2416.
- Glycolate [extracellular space] <-> Glycolate [periplasm]. glycolate transport via diffusion extracellular to periplasm, encoded by ECW_m0355 or ECW_m1039 or ECW_m1509 or ECW_m2416.
- Glycerol [extracellular space] <-> Glycerol [periplasm]. glycerol transport via diffusion extracellular to periplasm, encoded by ECW_m0355 or ECW_m1039 or ECW_m1509 or ECW_m2416.
- Glycine [extracellular space] <-> Glycine [periplasm]. Glycine transport via diffusion extracellular to periplasm, encoded by ECW_m0355 or ECW_m1039 or ECW_m1509 or ECW_m2416.
- GMP [extracellular space] <-> GMP [periplasm]. GMP transport via diffusion extracellular to periplasm, encoded by ECW_m0355 or ECW_m1039 or ECW_m1509 or ECW_m2416.
- Guanosine [extracellular space] <-> Guanosine [periplasm]. guanosine transport via diffusion extracellular to periplasm, encoded by ECW_m0355 or ECW_m1039 or ECW_m1509 or ECW_m2416.
- Oxidized glutathione [extracellular space] <-> Oxidized glutathione [periplasm]. glutathione ox transport via diffusion extracellular to periplasm, encoded by ECW_m0355 or ECW_m1039 or ECW_m1509 or ECW_m2416.
- Reduced glutathione [extracellular space] <-> Reduced glutathione [periplasm]. glutathione transport via diffusion extracellular to periplasm, encoded by ECW_m0355 or ECW_m1039 or ECW_m1509 or ECW_m2416.
- GTP [extracellular space] <-> GTP [periplasm]. GTP transport via diffusion extracellular to periplasm, encoded by ECW_m0355 or ECW_m1039 or ECW_m1509 or ECW_m2416.
- Hydrogen peroxide [extracellular space] <-> Hydrogen peroxide [periplasm]. hydrogen peroxide transport via diffusion external, encoded by ECW_m0355 or ECW_m1039 or ECW_m1509 or ECW_m2416.
- Hydrogen sulfide [extracellular space] <-> Hydrogen sulfide [periplasm]. h2s transport via diffusion extracellular to periplasm, encoded by ECW_m0355 or ECW_m1039 or ECW_m1509 or ECW_m2416.
- H2 [extracellular space] <-> H2 [periplasm]. hydrogen transport via diffusion extracellular to periplasm, encoded by ECW_m0355 or ECW_m1039 or ECW_m1509 or ECW_m2416.
- 3 hydroxycinnamic acid [extracellular space] <-> 3 hydroxycinnamic acid [periplasm]. 3 hydroxycinnamic acid transport via diffusion extracellular to periplasm, encoded by ECW_m0355 or ECW_m1039 or ECW_m1509 or ECW_m2416.
- Hg2+ [extracellular space] <-> Hg2+ [periplasm]. mercury Hg2 transport via diffusion extracellular to periplasm, encoded by ECW_m0355 or ECW_m1039 or ECW_m1509 or ECW_m2416.
- L Histidine [extracellular space] <-> L Histidine [periplasm]. L histidine transport via diffusion extracellular to periplasm, encoded by ECW_m0355 or ECW_m1039 or ECW_m1509 or ECW_m2416.
- L Homoserine [extracellular space] <-> L Homoserine [periplasm]. L homoserine transport via diffusion extracellular to periplasm, encoded by ECW_m0355 or ECW_m1039 or ECW_m1509 or ECW_m2416.
- 3 3 hydroxy phenyl propionate [extracellular space] <-> 3 3 hydroxy phenyl propionate [periplasm]. 3 3 hydroxyphenyl propionate transport via diffusion extracellular to periplasm, encoded by ECW_m0355 or ECW_m1039 or ECW_m1509 or ECW_m2416.
- Hexanoate n C6 0 [extracellular space] <-> Hexanoate n C6 0 [periplasm]. Hexanoate transport via diffusion extracellular to periplasm, encoded by ECW_m0355 or ECW_m1039 or ECW_m1509 or ECW_m2416.
- Hypoxanthine [extracellular space] <-> Hypoxanthine [periplasm]. Hypoxanthine transport via diffusion extracellular to periplasm, encoded by ECW_m0355 or ECW_m1039 or ECW_m1509 or ECW_m2416.
- H+ [extracellular space] <-> H+ [periplasm]. proton transport via diffusion extracellular to periplasm, encoded by ECW_m1039 or ECW_m1509 or ECW_m2416 or ECW_m0355.
- L Idonate [extracellular space] <-> L Idonate [periplasm]. L idonate transport via diffusion extracellular to periplasm, encoded by ECW_m0355 or ECW_m1039 or ECW_m1509 or ECW_m2416.
- L Isoleucine [extracellular space] <-> L Isoleucine [periplasm]. L isoleucine transport via diffusion extracellular to periplasm, encoded by ECW_m0355 or ECW_m1039 or ECW_m1509 or ECW_m2416.
- IMP [extracellular space] <-> IMP [periplasm]. IMP transport via diffusion extracellular to periplasm, encoded by ECW_m0355 or ECW_m1039 or ECW_m1509 or ECW_m2416.
- Indole [extracellular space] <-> Indole [periplasm]. Indole transport via diffusion extracellular to periplasm, encoded by ECW_m0355 or ECW_m1039 or ECW_m1509 or ECW_m2416.
- myo Inositol [extracellular space] <-> myo Inositol [periplasm]. inositol transport via diffusion extracellular to periplasm, encoded by ECW_m0355 or ECW_m1039 or ECW_m1509 or ECW_m2416.
- Isethionic acid [extracellular space] <-> Isethionic acid [periplasm]. isethionate transport via diffusion extracellular to periplasm, encoded by ECW_m0355 or ECW_m1039 or ECW_m1509 or ECW_m2416.
- potassium [extracellular space] <-> potassium [periplasm]. potassium transport via diffusion extracellular to periplasm, encoded by ECW_m0355 or ECW_m1039 or ECW_m1509 or ECW_m2416.
- Lactose [extracellular space] <-> Lactose [periplasm]. Lactose transport via diffusion extracellular to periplasm, encoded by ECW_m0355 or ECW_m1039 or ECW_m1509 or ECW_m2416.
- L Leucine [extracellular space] <-> L Leucine [periplasm]. L leucine transport via diffusion extracellular to periplasm, encoded by ECW_m0355 or ECW_m1039 or ECW_m1509 or ECW_m2416.
- L Lysine [extracellular space] <-> L Lysine [periplasm]. L lysine transport via diffusion extracellular to periplasm, encoded by ECW_m0355 or ECW_m1039 or ECW_m1509 or ECW_m2416.
- L Lyxose [extracellular space] <-> L Lyxose [periplasm]. L Lyxose transport via diffusion extracellular to periplasm, encoded by ECW_m0355 or ECW_m1039 or ECW_m1509 or ECW_m2416.
- L Lactate [extracellular space] <-> L Lactate [periplasm]. L lactate transport via diffusion extracellular to periplasm, encoded by ECW_m0355 or ECW_m1039 or ECW_m1509 or ECW_m2416.
- D Malate [extracellular space] <-> D Malate [periplasm]. D Malate transport via diffusion extracellular to periplasm, encoded by ECW_m1509 or ECW_m1039 or ECW_m2416 or ECW_m0355.
- L Malate [extracellular space] <-> L Malate [periplasm]. Malate transport via diffusion extracellular to periplasm, encoded by ECW_m0355 or ECW_m1039 or ECW_m1509 or ECW_m2416.
- D Mannose 6 phosphate [extracellular space] <-> D Mannose 6 phosphate [periplasm]. Mannose 6 phosphate transport via diffusion extracellular to periplasm, encoded by ECW_m0355 or ECW_m1039 or ECW_m1509 or ECW_m2416.
- 2 alpha D Mannosyl D glycerate [extracellular space] <-> 2 alpha D Mannosyl D glycerate [periplasm]. 2 O alpha mannosyl D glycerate transport via diffusion extracellular to periplasm, encoded by ECW_m0355 or ECW_m1039 or ECW_m1509 or ECW_m2416.
- D Mannose [extracellular space] <-> D Mannose [periplasm]. D mannose transport via diffusion extracellular to periplasm, encoded by ECW_m0355 or ECW_m1039 or ECW_m1509 or ECW_m2416.
- Melibiose [extracellular space] <-> Melibiose [periplasm]. melibiose transport via diffusion extracellular to periplasm, encoded by ECW_m0355 or ECW_m1039 or ECW_m1509 or ECW_m2416.
- D Methionine [extracellular space] <-> D Methionine [periplasm]. D methionine transport via diffusion extracellular to periplasm, encoded by ECW_m1509 or ECW_m2416 or ECW_m0355 or ECW_m1039.
- <->. L methionine S oxide diffusion extracellular, encoded by ECW_m0355 or ECW_m1039 or ECW_m1509 or ECW_m2416.
- <->. L methionine R oxide diffusion extracellular, encoded by ECW_m0355 or ECW_m1039 or ECW_m1509 or ECW_m2416.
- L Methionine [extracellular space] <-> L Methionine [periplasm]. L methionine transport via diffusion extracellular to periplasm, encoded by ECW_m0355 or ECW_m1039 or ECW_m1509 or ECW_m2416.
- magnesium [extracellular space] <-> magnesium [periplasm]. magnesium Mg2 transport via diffusion extracellular to periplasm, encoded by ECW_m0355 or ECW_m1039 or ECW_m1509 or ECW_m2416.
- S Methyl L methionine [extracellular space] <-> S Methyl L methionine [periplasm]. S methyl L methionine transport via diffusion extracellular to periplasm, encoded by ECW_m0355 or ECW_m1039 or ECW_m1509 or ECW_m2416.
- D Mannitol [extracellular space] <-> D Mannitol [periplasm]. mannitol transport via diffusion extracellular to periplasm, encoded by ECW_m0355 or ECW_m1039 or ECW_m1509 or ECW_m2416.
- Mn2+ [extracellular space] <-> Mn2+ [periplasm]. Manganese Mn2 transport via diffusion extracellular to periplasm, encoded by ECW_m0355 or ECW_m1039 or ECW_m1509 or ECW_m2416.
- Molybdate [extracellular space] <-> Molybdate [periplasm]. molybdate transport via diffusion extracellular to periplasm, encoded by ECW_m0355 or ECW_m1039 or ECW_m1509 or ECW_m2416.
- methanesulfonate [extracellular space] <-> methanesulfonate [periplasm]. methanesulfonate transport via diffusion extracellular to periplasm, encoded by ECW_m0355 or ECW_m1039 or ECW_m1509 or ECW_m2416.
- Nitrous oxide [extracellular space] <-> Nitrous oxide [periplasm]. nitrious oxide transport via diffusion extracellular to periplasm, encoded by ECW_m0355 or ECW_m1039 or ECW_m1509 or ECW_m2416.
- Nicotinate [extracellular space] <-> Nicotinate [periplasm]. Nicotinic acid transport via diffusion extracellular to periplasm, encoded by ECW_m0355 or ECW_m1039 or ECW_m1509 or ECW_m2416.
- Sodium [extracellular space] <-> Sodium [periplasm]. sodium transport via diffusion extracellular to periplasm, encoded by ECW_m0355 or ECW_m1039 or ECW_m1509 or ECW_m2416.
- Ammonium [extracellular space] <-> Ammonium [periplasm]. ammonia transport via diffusion extracellular to periplasm, encoded by ECW_m0355 or ECW_m1039 or ECW_m1509 or ECW_m2416.
- nickel [extracellular space] <-> nickel [periplasm]. nickel transport via diffusion extracellular to periplasm, encoded by ECW_m0355 or ECW_m1039 or ECW_m1509 or ECW_m2416.
- NMN [extracellular space] <-> NMN [periplasm]. NMN transport via diffusion extracellular to periplasm, encoded by ECW_m0355 or ECW_m1039 or ECW_m1509 or ECW_m2416.
- Nitrite [extracellular space] <-> Nitrite [periplasm]. nitrite transport via diffusion extracellular to periplasm, encoded by ECW_m0355 or ECW_m1039 or ECW_m1509 or ECW_m2416.
- Nitrate [extracellular space] <-> Nitrate [periplasm]. nitrate transport via diffusion extracellular to periplasm, encoded by ECW_m0355 or ECW_m1039 or ECW_m2416 or ECW_m1509.
- Nitric oxide NO [extracellular space] <-> Nitric oxide NO [periplasm]. nitric oxide transport via diffusion extracellular to periplasm, encoded by ECW_m0355 or ECW_m1039 or ECW_m1509 or ECW_m2416.
- Superoxide anion [extracellular space] <-> Superoxide anion [periplasm]. superoxide anion transport via diffusion extracellular to periplasm, encoded by ECW_m0355 or ECW_m1039 or ECW_m1509 or ECW_m2416.
- O2 [extracellular space] <-> O2 [periplasm]. oxygen transport via diffusion extracellular to periplasm, encoded by ECW_m0355 or ECW_m1039 or ECW_m1509 or ECW_m2416.
- octanoate n C8 0 [extracellular space] <-> octanoate n C8 0 [periplasm]. Octanoate transport via diffusion extracellular to periplasm, encoded by ECW_m0355 or ECW_m1039 or ECW_m1509 or ECW_m2416.
- Ornithine [extracellular space] <-> Ornithine [periplasm]. ornithine transport via diffusion extracellular to periplasm, encoded by ECW_m0355 or ECW_m1039 or ECW_m1509 or ECW_m2416.
- Orotate [extracellular space] <-> Orotate [periplasm]. Orotate transport via diffusion extracellular to periplasm, encoded by ECW_m1509 or ECW_m1039 or ECW_m0355 or ECW_m2416.
- Phenylacetaldehyde [extracellular space] <-> Phenylacetaldehyde [periplasm]. phenethylacetaldehyde transport via diffusion extracellular to periplasm, encoded by ECW_m0355 or ECW_m1039 or ECW_m1509 or ECW_m2416.
- Phenethylamine [extracellular space] <-> Phenethylamine [periplasm]. phenethylamine transport via diffusion extracellular to periplasm, encoded by ECW_m0355 or ECW_m1039 or ECW_m1509 or ECW_m2416.
- L Phenylalanine [extracellular space] <-> L Phenylalanine [periplasm]. L phenylalanine transport via diffusion extracellular to periplasm, encoded by ECW_m0355 or ECW_m1039 or ECW_m1509 or ECW_m2416.
- Phosphate [extracellular space] <-> Phosphate [periplasm]. phosphate transport via diffusion extracellular to periplasm, encoded by ECW_m0355 or ECW_m1039 or ECW_m1509 or ECW_m2416.
- R Pantothenate [extracellular space] <-> R Pantothenate [periplasm]. Pantothenate transport via diffusion extracellular to periplasm, encoded by ECW_m0355 or ECW_m1039 or ECW_m1509 or ECW_m2416.
- Propanal [extracellular space] <-> Propanal [periplasm]. propanal transport via diffusion extracellular to periplasm, encoded by ECW_m0355 or ECW_m1039 or ECW_m1509 or ECW_m2416.
- Propionate n C3 0 [extracellular space] <-> Propionate n C3 0 [periplasm]. propionate transport via diffusion, encoded by ECW_m1509 or ECW_m1039 or ECW_m2416 or ECW_m0355.
- Phenylpropanoate [extracellular space] <-> Phenylpropanoate [periplasm]. 3 phenylpropionate transport via diffusion extracellular to periplasm, encoded by ECW_m0355 or ECW_m1039 or ECW_m1509 or ECW_m2416.
- Phosphonate [extracellular space] <-> Phosphonate [periplasm]. Phosphonate transport via diffusion extracellular to periplasm, encoded by ECW_m0355 or ECW_m1039 or ECW_m1509 or ECW_m2416.
- L Prolinylglycine [extracellular space] <-> L Prolinylglycine [periplasm]. L Prolinylglycine transport via diffusion extracellular to periplasm, encoded by ECW_m0355 or ECW_m1039 or ECW_m1509 or ECW_m2416.
- L Proline [extracellular space] <-> L Proline [periplasm]. L proline transport via diffusion extracellular to periplasm, encoded by ECW_m0355 or ECW_m1039 or ECW_m1509 or ECW_m2416.
- psicoselysine [extracellular space] <-> psicoselysine [periplasm]. psicoselysine transporter via diffusion extracellular, encoded by ECW_m2416 or ECW_m1509 or ECW_m0355 or ECW_m1039.
- O Phospho L serine [extracellular space] <-> O Phospho L serine [periplasm]. phospho L serine transport via diffusion extracellular to periplasm, encoded by ECW_m0355 or ECW_m1039 or ECW_m1509 or ECW_m2416.
- Putrescine [extracellular space] <-> Putrescine [periplasm]. putrescine transport via diffusion extracellular to periplasm, encoded by ECW_m0355 or ECW_m1039 or ECW_m1509 or ECW_m2416.
- Pyruvate [extracellular space] <-> Pyruvate [periplasm]. pyruvate transport via diffusion extracellular to periplasm, encoded by ECW_m0355 or ECW_m1039 or ECW_m1509 or ECW_m2416.
- alpha D Ribose 5 phosphate [extracellular space] <-> alpha D Ribose 5 phosphate [periplasm]. Ribose 5 phosphate transport via diffusion extracellular to periplasm, encoded by ECW_m0355 or ECW_m1039 or ECW_m1509 or ECW_m2416.
- D Ribose [extracellular space] <-> D Ribose [periplasm]. ribose transport via diffusion extracellular to periplasm, encoded by ECW_m0355 or ECW_m1039 or ECW_m1509 or ECW_m2416.
- L Rhamnose [extracellular space] <-> L Rhamnose [periplasm]. L rhamnose transport via diffusion extracellular to periplasm, encoded by ECW_m0355 or ECW_m1039 or ECW_m1509 or ECW_m2416.
- D Sorbitol [extracellular space] <-> D Sorbitol [periplasm]. D sorbitol transport via diffusion extracellular to periplasm, encoded by ECW_m0355 or ECW_m1039 or ECW_m1509 or ECW_m2416.
- L Serine [extracellular space] <-> L Serine [periplasm]. L serine transport via diffusion extracellular to periplasm, encoded by ECW_m0355 or ECW_m1039 or ECW_m1509 or ECW_m2416.
- Shikimate [extracellular space] <-> Shikimate [periplasm]. shikimate transport via diffusion extracellular to periplasm, encoded by ECW_m0355 or ECW_m1039 or ECW_m1509 or ECW_m2416.
- sulfur dioxide [extracellular space] <-> sulfur dioxide [periplasm]. SO2 transport via diffusion extracellular to periplasm, encoded by ECW_m0355 or ECW_m1039 or ECW_m1509 or ECW_m2416.
- Sulfite [extracellular space] <-> Sulfite [periplasm]. sulfite transport via diffusion extracellular to periplasm, encoded by ECW_m1509 or ECW_m2416 or ECW_m0355 or ECW_m1039.
- Sulfate [extracellular space] <-> Sulfate [periplasm]. sulfate transport via diffusion extracellular to periplasm, encoded by ECW_m0355 or ECW_m1039 or ECW_m1509 or ECW_m2416.
- Spermidine [extracellular space] <-> Spermidine [periplasm]. spermidine transport via diffusion extracellular to periplasm, encoded by ECW_m0355 or ECW_m1039 or ECW_m1509 or ECW_m2416.
- Succinate [extracellular space] <-> Succinate [periplasm]. succinate transport via diffusion extracellular to periplasm, encoded by ECW_m0355 or ECW_m1039 or ECW_m1509 or ECW_m2416.
- Sucrose [extracellular space] <-> Sucrose [periplasm]. sucrose transport transport via diffusion extracellular to periplasm, encoded by ECW_m0355 or ECW_m1039 or ECW_m1509 or ECW_m2416.
- Sucrose [periplasm] -> Sucrose [cytosol]. sucrose transport via permease, encoded by ECW_m2594.
- sulfoacetate [extracellular space] <-> sulfoacetate [periplasm]. sulfoaceate transport via diffusion extracellular to periplasm, encoded by ECW_m0355 or ECW_m1039 or ECW_m1509 or ECW_m2416.
- L tartrate [extracellular space] <-> L tartrate [periplasm]. Tartrate transport via diffusion extracellular to periplasm, encoded by ECW_m0355 or ECW_m1039 or ECW_m1509 or ECW_m2416.
- Taurine [extracellular space] <-> Taurine [periplasm]. taurine transport via diffusion extracellular to periplasm, encoded by ECW_m0355 or ECW_m1039 or ECW_m1509 or ECW_m2416.
- Thiocyanate CNS [extracellular space] <-> Thiocyanate CNS [periplasm]. Thiocyanate transport via diffusion extracellular to periplasm, encoded by ECW_m0355 or ECW_m1039 or ECW_m1509 or ECW_m2416.
- Thymidine [extracellular space] <-> Thymidine [periplasm]. thymidine transport via diffusion extracellular to periplasm, encoded by ECW_m0355 or ECW_m1039 or ECW_m1509 or ECW_m2416.
- Thiamin [extracellular space] <-> Thiamin [periplasm]. Thiamine transport via diffusion extracellular to periplasm, encoded by ECW_m0355 or ECW_m1039 or ECW_m1509 or ECW_m2416.
- L Threonine O 3 phosphate [extracellular space] <-> L Threonine O 3 phosphate [periplasm]. phospho L threonine transport via diffusion extracellular to periplasm, encoded by ECW_m0355 or ECW_m1039 or ECW_m1509 or ECW_m2416.
- L Threonine [extracellular space] <-> L Threonine [periplasm]. L threonine transport via diffusion extracellular to periplasm, encoded by ECW_m0355 or ECW_m1039 or ECW_m1509 or ECW_m2416.
- Thymine [extracellular space] <-> Thymine [periplasm]. thymine transport via diffusion extracellular to periplasm, encoded by ECW_m1509 or ECW_m2416 or ECW_m0355 or ECW_m1039.
- Trimethylamine N oxide [extracellular space] <-> Trimethylamine N oxide [periplasm]. Trimethylamine N oxide transport via diffusion extracellular to periplasm, encoded by ECW_m0355 or ECW_m1039 or ECW_m1509 or ECW_m2416.
- trimethylamine [extracellular space] <-> trimethylamine [periplasm]. Trimethylamine transport via diffusion extracellular to periplasm, encoded by ECW_m0355 or ECW_m1039 or ECW_m1509 or ECW_m2416.
- Trehalose [extracellular space] <-> Trehalose [periplasm]. trehalose transport via diffusion extracellular to periplasm, encoded by ECW_m0355 or ECW_m1039 or ECW_m1509 or ECW_m2416.
- L Tryptophan [extracellular space] <-> L Tryptophan [periplasm]. L tryptophan transport via diffusion extracellular to periplasm, encoded by ECW_m0355 or ECW_m1039 or ECW_m1509 or ECW_m2416.
- Thiosulfate [extracellular space] <-> Thiosulfate [periplasm]. thiosulfate transport via diffusion extracellular to periplasm, encoded by ECW_m0355 or ECW_m1039 or ECW_m1509 or ECW_m2416.
- tungstate [extracellular space] <-> tungstate [periplasm]. tungstate transport via diffusion extracellular to periplasm, encoded by ECW_m2416 or ECW_m1509 or ECW_m0355 or ECW_m1039.
- Tyramine [extracellular space] <-> Tyramine [periplasm]. tyramine transport via diffusion extracellular to periplasm, encoded by ECW_m0355 or ECW_m1039 or ECW_m1509 or ECW_m2416.
- Phosphotyrosine [extracellular space] <-> Phosphotyrosine [periplasm]. phopho L tyrosine transport via diffusion extracellular to periplasm, encoded by ECW_m0355 or ECW_m1039 or ECW_m1509 or ECW_m2416.
- L Tyrosine [extracellular space] <-> L Tyrosine [periplasm]. L tyrosine transport via diffusion extracellular to periplasm, encoded by ECW_m0355 or ECW_m1039 or ECW_m1509 or ECW_m2416.
- UDP N acetyl D glucosamine [extracellular space] <-> UDP N acetyl D glucosamine [periplasm]. UDP N acetyl D glucosamine transport via diffusion extracellular to periplasm, encoded by ECW_m0355 or ECW_m1039 or ECW_m1509 or ECW_m2416.
- UDP N acetyl D galactosamine [extracellular space] <-> UDP N acetyl D galactosamine [periplasm]. UDP N acetyl D galactosamine transport via diffusion extracellular to periplasm, encoded by ECW_m0355 or ECW_m1039 or ECW_m1509 or ECW_m2416.
- UDPgalactose [extracellular space] <-> UDPgalactose [periplasm]. UDPgalactose transport via diffusion extracellular to periplasm, encoded by ECW_m0355 or ECW_m1039 or ECW_m1509 or ECW_m2416.
- UDP D glucuronate [extracellular space] <-> UDP D glucuronate [periplasm]. UDP D glucuronate transport via diffusion extracellular to periplasm, encoded by ECW_m0355 or ECW_m1039 or ECW_m1509 or ECW_m2416.
- UDPglucose [extracellular space] <-> UDPglucose [periplasm]. UDPglucose transport via diffusion extracellular to periplasm, encoded by ECW_m0355 or ECW_m1039 or ECW_m1509 or ECW_m2416.
- UMP [extracellular space] <-> UMP [periplasm]. UMP transport via diffusion extracellular to periplasm, encoded by ECW_m1039 or ECW_m1509 or ECW_m2416 or ECW_m0355.
- Uracil [extracellular space] <-> Uracil [periplasm]. uracil transport via diffusion extracellular to periplasm, encoded by ECW_m0355 or ECW_m1039 or ECW_m1509 or ECW_m2416.
- Urea [extracellular space] <-> Urea [periplasm]. Urea transport via diffusion extracellular to periplasm, encoded by ECW_m0355 or ECW_m1039 or ECW_m1509 or ECW_m2416.
- L Valine [extracellular space] <-> L Valine [periplasm]. L valine transport via diffusion extracellular to periplasm, encoded by ECW_m0355 or ECW_m1039 or ECW_m1509 or ECW_m2416.
- Xanthine [extracellular space] <-> Xanthine [periplasm]. xanthine transport via diffusion extracellular to periplasm, encoded by ECW_m0355 or ECW_m1039 or ECW_m1509 or ECW_m2416.
- Xanthosine 5' phosphate [extracellular space] <-> Xanthosine 5' phosphate [periplasm]. XMP transport via diffusion extracellular to periplasm, encoded by ECW_m0355 or ECW_m1039 or ECW_m1509 or ECW_m2416.
- Xanthosine [extracellular space] <-> Xanthosine [periplasm]. xanthosine transport via diffusion extracellular to periplasm, encoded by ECW_m0355 or ECW_m1039 or ECW_m1509 or ECW_m2416.
- L Xylulose [extracellular space] <-> L Xylulose [periplasm]. L xylulose transport via diffusion extracellular to periplasm, encoded by ECW_m0355 or ECW_m1039 or ECW_m1509 or ECW_m2416.
- D Xylose [extracellular space] <-> D Xylose [periplasm]. D xylose transport via diffusion extracellular to periplasm, encoded by ECW_m0355 or ECW_m1039 or ECW_m1509 or ECW_m2416.
- Zinc [extracellular space] <-> Zinc [periplasm]. zinc Zn2 transport via diffusion extracellular to periplasm, encoded by ECW_m0355 or ECW_m1039 or ECW_m1509 or ECW_m2416.
- Cellobiose [extracellular space] <-> Cellobiose [periplasm]. cellobiose transport transport via diffusion extracellular to periplasm, encoded by ECW_m0355 or ECW_m1039 or ECW_m1509 or ECW_m2416.
- Cellobiose [periplasm] -> Cellobiose [cytosol]. cellobiose transport via permease, encoded by ECW_m1663.
- Salicin [extracellular space] <-> Salicin [periplasm]. Salicin transport transport via diffusion extracellular to periplasm, encoded by ECW_m0355 or ECW_m1039 or ECW_m1509 or ECW_m2416.
- Salicin [periplasm] -> Salicin [cytosol]. Salicin transport via permease, encoded by ECW_m1663.
- Raffinose [extracellular space] <-> Raffinose [periplasm]. raffinose transport transport via diffusion extracellular to periplasm, encoded by ECW_m0355 or ECW_m1039 or ECW_m1509 or ECW_m2416.
- D Galactosamine [extracellular space] <-> D Galactosamine [periplasm]. D Galactosamine transport transport via diffusion extracellular to periplasm, encoded by ECW_m0355 or ECW_m1039 or ECW_m1509 or ECW_m2416.
- 3 Hydroxyphenylacetic acid [extracellular space] <-> 3 Hydroxyphenylacetic acid [periplasm]. 3 hydroxyphenylacetic acid transport via diffusion extracellular to periplasm, encoded by ECW_m0355 or ECW_m1039 or ECW_m1509 or ECW_m2416.
- 4 Hydroxyphenylacetic acid [extracellular space] <-> 4 Hydroxyphenylacetic acid [periplasm]. 4 hydroxyphenylacetic acid transport via diffusion extracellular to periplasm, encoded by ECW_m0355 or ECW_m1039 or ECW_m1509 or ECW_m2416.